N-glycan biosynthesis in Saccharomyces cerevisiae S288C
Subsystem of The Consensus Genome-Scale Metabolic Model of Yeast (hongzhonglu/digital_cell_course), a genome-scale metabolic model of Saccharomyces cerevisiae S288C. It holds 14 reactions and 23 genes.

1. alpha 1,2-mannosyltransferase, EC 2.4.1.-
   beta-D-mannosyldiacetylchitobiosyldiphosphodolichol + GDP-alpha-D-mannose + H+ -> alpha-D-mannosyl-beta-D-mannosyldiacetylchitobiosyldiphosphodolichol + GDP  (Golgi)
   Genes: KTR4 [YBR199W] or KTR3 [YBR205W] or KRE2 [YDR483W] or YUR1 [YJL139C] or KTR2 [YKR061W] or KTR5 [YNL029C] or KTR1 [YOR099W] or KTR6 [YPL053C]
   Evidence: PMID 14752117, 21623372, 8631921, 9020857
   Note: model.S(604,171) curated (PR #222)

2. dolichol kinase, EC 2.7.1.108
   CTP + dolichol + H+ -> CDP + dolichyl phosphate  (cytoplasm)
   Genes: SEC59 [YMR013C]
   Note: model.S(601,317) curated (PR #222)

3. dolichyl-phosphate D-mannosyltransferase, EC 2.4.1.83
   dolichyl phosphate [cytoplasm] + GDP-alpha-D-mannose [cytoplasm] -> dolichyl D-mannosyl phosphate [endoplasmic reticulum] + GDP [cytoplasm] + H+ [cytoplasm]
   Genes: DPM1 [YPR183W]
   Note: model.S(601,318) curated (PR #222)

4. dolichyl-phosphate-mannose--protein mannosyltransferase, EC 2.4.1.109
   dolichyl D-mannosyl phosphate -> dolichyl phosphate + mannan  (endoplasmic reticulum)
   Genes: (PMT2 [YAL023C] and PMT1 [YDL095W]) or PMT5 [YDL093W] or PMT4 [YJR143C] or PMT3 [YOR321W]
   Note: model.S(602,319) curated (PR #222)

5. UDP-N-acetyl-D-glucosamine:dolichyl-phosphate N-acetyl-D-glucosamine phosphotransferase, EC 2.7.8.15
   dolichyl phosphate + UDP-N-acetyl-alpha-D-glucosamine <-> N-Acetyl-D-glucosaminyldiphosphodolichol + UMP  (endoplasmic reticulum)
   Genes: ALG7 [YBR243C]
   Note: added after new annotation (PR #142)

6. Alpha-1,2-mannosyltransferase ALG9 (EC 2.4.1.259) (EC 2.4.1.261) (Asparagine-linked glycosylation protein 9) (Dol-P-Man:Man(6)GlcNAc(2)-PP-Dol alpha-1,2-mannosyltransferase) (Dol-P-Man:Man(8)GlcNAc(2)-PP-Dol alpha-1,2-mannosyltransferase)
   dolichyl D-mannosyl phosphate + G10595 <-> dolichyl phosphate + G10596  (endoplasmic reticulum)
   Genes: ALG9 [YNL219C]
   Note: added after new annotation (PR #142) | model.S(602,3674) curated (PR #222)

7. Alpha-1,2-mannosyltransferase ALG9 (EC 2.4.1.259) (EC 2.4.1.261) (Asparagine-linked glycosylation protein 9) (Dol-P-Man:Man(6)GlcNAc(2)-PP-Dol alpha-1,2-mannosyltransferase) (Dol-P-Man:Man(8)GlcNAc(2)-PP-Dol alpha-1,2-mannosyltransferase)
   dolichyl D-mannosyl phosphate + G10597 <-> dolichyl phosphate + G00007  (endoplasmic reticulum)
   Genes: ALG9 [YNL219C]
   Note: added after new annotation (PR #142)

8. Dol-P-Man:Man(7)GlcNAc(2)-PP-Dol alpha-1,6-mannosyltransferase (EC 2.4.1.260) (Asparagine-linked glycosylation protein 12) (Dolichyl-P-Man:Man(7)GlcNAc(2)-PP-dolichyl-alpha-1,6-mannosyltransferase) (Extracellular mutant protein 39) (Mannosyltransferase ALG12)
   dolichyl D-mannosyl phosphate + G10596 <-> dolichyl phosphate + G10597  (endoplasmic reticulum)
   Genes: ALG12 [YNR030W]
   Note: added after new annotation (PR #142)

9. dolichyl beta-D-glucosyl phosphate:D-Glc-alpha-(1->3)-D-Man-alpha-(1->2)-D-Man-alpha-(1->2)-D-Man-alpha-(1->3)-[D-Man-alpha-(1->2)-D-Man-alpha-(1->3)-[D-Man-alpha-(1->2)-D-Man-alpha-(1->6)]-D-Man-alpha-(1->6)]-D-Man-beta-(1->4)-D-GlcNAc-beta-(1->4)-D-GlcNAc-diphosphodolichol alpha-1,3-glucosyltransferase, EC 2.4.1.265
   H+ + Dolichyl beta-D-glucosyl phosphate + G10598 <-> dolichyl phosphate + G10599  (endoplasmic reticulum)
   Genes: ALG8 [YOR067C]
   Note: added after new annotation (PR #142) | model.S(602,3682) curated (PR #222)

10. UDPglucose:dolichyl-phosphate beta-D-glucosyltransferase, EC 2.4.1.117
   dolichyl phosphate + UDP-D-glucose <-> 2 H+ + UDP + Dolichyl beta-D-glucosyl phosphate  (endoplasmic reticulum)
   Genes: ALG5 [YPL227C]
   Note: added after new annotation (PR #142) | MetaNetX ID curated (PR #220) | model.S(602,3689) curated (PR #222)

11. Mannosyl-oligosaccharide glucosidase (EC 3.2.1.106) (Processing A-glucosidase I) (Glucosidase I)
   H2O + G00009 <-> G00171 + D-glucose  (endoplasmic reticulum)
   Genes: CWH41 [YGL027C]
   Note: added after new annotation (PR #142)

12. Initiation-specific alpha-1,6-mannosyltransferase (EC 2.4.1.232) (Outer chain elongation protein 1)
   GDP-alpha-D-mannose + G10694 <-> H+ + GDP + G01813  (endoplasmic reticulum)
   Genes: OCH1 [YGL038C]
   Note: added after new annotation (PR #142)

13. Alpha-1,3/1,6-mannosyltransferase ALG2 (EC 2.4.1.132) (EC 2.4.1.257) (Asparagine-linked glycosylation protein 2) (GDP-Man:Man(1)GlcNAc(2)-PP-Dol alpha-1,3-mannosyltransferase) (GDP-Man:Man(1)GlcNAc(2)-PP-dolichol mannosyltransferase) (GDP-Man:Man(2)GlcNAc(2)-PP-Dol alpha-1,6-mannosyltransferase)
   GDP-alpha-D-mannose + G00003 <-> H+ + GDP + G00004  (endoplasmic reticulum)
   Genes: ALG2 [YGL065C]
   Note: added after new annotation (PR #142)

14. GDP-D-mannose:D-Man-alpha-(1->3)-D-Man-beta-(1->4)-D-GlcNAc-beta-(1->4)-D-GlcNAc-diphosphodolichol alpha-6-mannosyltransferase, EC 2.4.1.132, 2.4.1.257
   GDP-alpha-D-mannose + G00004 <-> H+ + GDP + G00005  (endoplasmic reticulum)
   Genes: ALG2 [YGL065C]
   Note: added after new annotation (PR #142)

Genes: KTR4, KTR3, KRE2, YUR1, KTR2, KTR5, KTR1, KTR6, SEC59, DPM1, PMT2, PMT1, PMT5, PMT4, PMT3, ALG7, CWH41, OCH1, ALG2, ALG9, ALG12, ALG8, ALG5